Cardiolipin Biosynthesis CL(18:4(6Z,9Z,12Z,15Z)/20:2(11Z,14Z)/18:1(9Z)/20:3(11Z,14Z,17Z)) (SMP0246481)

Organism: Homo sapiens
Category: Metabolite Pathway / Metabolic

Reactions among these elements
1. Dihydroxyacetone phosphate + NADH => Glycerol 3-phosphate + NAD; catalyst: Glycerol-3-phosphate dehydrogenase [NAD(+)], cytoplasmic (GPD1)
2. Stearidonoyl-CoA + Glycerol 3-phosphate => Coenzyme A + LysoPA(18:4(6Z,9Z,12Z,15Z)/0:0); catalyst: Glycerol-3-phosphate acyltransferase (GPAM)
3. LysoPA(18:4(6Z,9Z,12Z,15Z)/0:0) + Eicosadienoyl-CoA => Coenzyme A + PA(18:4(6Z,9Z,12Z,15Z)/20:2(11Z,14Z)); catalyst: 1-Acyl-sn-glycerol-3-phosphate acyltransferase epsilon

Proteins
Glycerol-3-phosphate dehydrogenase [NAD(+)], cytoplasmic (GPD1, P21695); 1-Acyl-sn-glycerol-3-phosphate acyltransferase epsilon (AGPAT5, Q9NUQ2); Phosphatidate cytidylyltransferase 2 (CDS2, O95674); CDP-diacylglycerol--glycerol-3-phosphate 3-phosphatidyltransferase, mitochondrial (PGS1, Q32NB8); Phosphatidylglycerophosphatase and protein-tyrosine phosphatase 1 (PTPMT1, Q8WUK0); Cardiolipin synthase (CRLS1, Q9UJA2); Glycerol-3-phosphate acyltransferase

Genes in the diagram
GPAM

Metabolites
Coenzyme A; Cytidine monophosphate; Cytidine triphosphate; Dihydroxyacetone phosphate; Eicosadienoyl-CoA; Glycerol 3-phosphate; Hydrogen Ion; LysoPA(18:4(6Z,9Z,12Z,15Z)/0:0); NAD; NADH; PA(18:4(6Z,9Z,12Z,15Z)/20:2(11Z,14Z)); PG(16:0/16:0); Phosphate; Pyrophosphate; Stearidonoyl-CoA; Water

Summary
Cardiolipin (CL) is an important component of the inner mitochondrial membrane where it constitutes about 20% of the total lipid composition. It is essential for the optimal function of numerous enzymes that are involved in mitochondrial energy metabolism (Wikipedia). Cardiolipin biosynthesis occurs mainly in the mitochondria, but there also exists an alternative synthesis route for CDP-diacylglycerol that takes place in the endoplasmic reticulum. This second route may supplement this pathway. All membrane-localized enzymes are coloured dark green in the image. First, dihydroxyacetone phosphate (or glycerone phosphate) from glycolysis is used by the cytosolic enzyme glycerol-3-phosphate dehydrogenase [NAD(+)] to synthesize sn-glycerol 3-phosphate. Second, the mitochondrial outer membrane enzyme glycerol-3-phosphate acyltransferase esterifies an acyl-group to the sn-1 position of sn-glycerol 3-phosphate to form 1-acyl-sn-glycerol 3-phosphate (lysophosphatidic acid or LPA). Third, the enzyme 1-acyl-sn-glycerol-3-phosphate acyltransferase converts LPA into phosphatidic acid (PA or 1,2-diacyl-sn-glycerol 3-phosphate) by esterifying an acyl-group to the sn-2 position of the glycerol backbone. PA is then transferred to the inner mitochondrial membrane to continue cardiolipin synthesis. Fourth, magnesium-dependent phosphatidate cytidylyltransferase catalyzes the conversion of PA into CDP-diacylglycerol. Fifth, CDP-diacylglycerol--glycerol-3-phosphate 3-phosphatidyltransferase synthesizes phosphatidylglycerophosphate (PGP). Sixth, phosphatidylglycerophosphatase and protein-tyrosine phosphatase dephosphorylates PGP to form phosphatidylglycerol (PG). Last, cardiolipin synthase catalyzes the synthesis of cardiolipin by transferring a phosphatidyl group from a second CDP-diacylglycerol to PG. It requires a divalent metal cation cofactor.

References
PMID 16678169, PMID 21173190, PMID 22409430, PMID 16460752, PMID 24549054, PMID 7772607, PMID 14702039, PMID 17974005